Glycoprotein Metabolism in Saccharomyces cerevisiae S288C
Subsystem of RM11 (cdanielmachado/yeast_36_strains), a genome-scale metabolic model of Saccharomyces cerevisiae S288C. It holds 7 reactions and 16 genes.
The model file names no subsystems; reactions are grouped by the subsystem or pathway that their identifiers have in BiGG, VMH, KEGG or MetaCyc, so a group may be only a fragment of its pathway.

reaction | equation | compartment | EC | gene rule | PMID
DOLK: Dolichol kinase | CTP + Dolichol -> CDP + Dolichol phosphate + H+ | cytosol | 2.7.1.108 | SEC59 | -
DOLPMTcer: Dolichyl phosphate D mannosyltransferase | Dolichol phosphate [cytosol] + GDP-D-mannose [cytosol] -> Dolichyl phosphate D mannose [endoplasmic reticulum] + GDP [cytosol] | several | - | DPM1 | -
DOLPMMer: Dolichyl phosphate mannose  protein mannosyltransferase  endoplasmic reticular | Dolichyl phosphate D mannose -> Dolichol phosphate + H+ + Mannan | endoplasmic reticulum | - | PMT5 or PMT3 or (PMT1 and PMT2) or PMT4 or PMT6 | -
G13MTg: Glycolipid 1 3 alpha D mannosyltransferase  Golgi apparatus | GDP-D-mannose + Beta D Mannosyldiacetylchitobiosyldiphosphodolichol -> GDP + H+ + Alpha D mannosyl beta D mannosyl diacylchitobiosyldiphosphodolichol | golgi apparatus | 2.4.1.132 | - | -
G16MTg: Glycolipid 1 6 alpha D mannosyltransferase  Golgi apparatus | GDP-D-mannose + Alpha D mannosyl beta D mannosyl diacylchitobiosyldiphosphodolichol -> GDP + H+ + alpha D mannosyl 2 beta D mannosyl diacetylchitobiosyldiphosphodolichol | golgi apparatus | - | - | -
G12MT1g: Glycolipid 1 2 alpha D mannosyltransferase  Golgi apparatus | GDP-D-mannose + alpha D mannosyl 2 beta D mannosyl diacetylchitobiosyldiphosphodolichol -> GDP + H+ + alpha D mannosyl 3 beta D mannosyl diacetylchitodiphosphodolichol | golgi apparatus | 2.4.1.131 | KTR6 or KTR4 or KTR2 or KRE2 or KTR1 or KTR3 or KTR5 or YUR1 | -
G12MT2g: Glycolipid 1 2 alpha D mannosyltransferase  Golgi apparatus | GDP-D-mannose + alpha D mannosyl 3 beta D mannosyl diacetylchitodiphosphodolichol -> GDP + H+ + alpha D Mannosyl 4 beta D mannosyl diacetylchitobiosyldiphosphodolichol | golgi apparatus | 2.4.1.131 | KTR6 or KTR4 or KTR2 or KRE2 or KTR1 or KTR3 or KTR5 or YUR1 | -